35790.36 (emmamglass/PATHGENN), a genome-scale metabolic model of Rickettsia japonica: subsystems with one or two reactions
The model file names no subsystems; reactions are grouped by the subsystem or pathway that their identifiers have in BiGG, VMH, KEGG or MetaCyc, so a group may be only a fragment of its pathway.
The model names genes by KEGG entries, such as rfe:RF_1092. These are probably homologs, not this organism's own genes.

superpathway of cytosolic glycolysis (plants), pyruvate dehydrogenase and TCA cycle
1. 2-Oxoglutarate dehydrogenase complex, EC 1.2.1.M9, 1.2.4.2, 1.8.1.4
   NAD + CoA + 2-Oxoglutarate <=> NADH + Succinyl-CoA + CO2  (cytosol)
   Genes: rfe:RF_1092 or rja:RJP_0916 or rja:RJP_0185 or rja:RJP_0556 or rja:RJP_0186

Tryptophan metabolism
1. 2-Oxoadipate Dehydrogenase Complex, EC 1.2.4.2, 1.8.1.4, 2.3.1.61
   2-Oxoadipate + NAD + CoA <=> Glutaryl-CoA + NADH + CO2  (cytosol)
   Genes: rfe:RF_1092 or rja:RJP_0186
2. Indole Acetamide Hydrolase, EC 3.5.1.4
   Indole-3-acetamide + H2O => Indoleacetate + NH3  (cytosol)
   Genes: lagg:B0E33_10030 or vei:Veis_0353

pyruvate fermentation to acetate and lactate I
1. Pyruvate Dehydrogenase, EC 1.2.1.-, 1.2.1.M10, 1.2.4.1
   Pyruvate + NAD + CoA <=> Acetyl-CoA + NADH + CO2  (cytosol)
   Genes: rja:RJP_0916 or rja:RJP_0528 or rja:RJP_0278 or rja:RJP_0556 or rja:RJP_0277

Propanoate metabolism
1. ATP:propanoate phosphotransferase, EC 2.7.2.1, 2.7.2.15
   ATP + Propionate <=> ADP + Propionyl phosphate  (cytosol)
   Genes: rau:MC5_00035 or rco:RC0150
2. PTAALT-RXN, EC 2.3.1.-, 2.3.1.222, 2.3.1.8
   Propionyl-CoA + Phosphate <=> CoA + Propionyl phosphate  (cytosol)
   Genes: rja:RJP_0113

Taurine and hypotaurine metabolism
1. Acetate Kinase (Ec:2.7.2.1), EC 2.7.2.15
   Acetate + ATP <=> Acetylphosphate + ADP  (cytosol)
   Genes: rau:MC5_00035 or rco:RC0150
2. Acetyl-Coa:Phosphate Acetyltransferase, EC 2.3.1.8
   Phosphate + Acetyl-CoA <=> CoA + Acetylphosphate  (cytosol)
   Genes: rja:RJP_0113

C5-Branched dibasic acid metabolism
1. Itaconate--CoA ligase (ADP-forming), EC 6.2.1.5
   Itaconate + ATP + CoA <=> Itaconyl-CoA + ADP + Phosphate  (cytosol)
   Genes: rja:RJP_0464 or rhe:Rh054_03365

Lipoic acid metabolism
1. octanoyl-[acp]:protein N6-octanoyltransferase, EC 2.3.1.181
   Apoprotein + Octanoyl-ACP <=> Protein N6-(octanoyl)lysine + ACP + H+  (cytosol)
   Genes: rja:RJP_1000 or pcre:NCTC12858_00622

Ether lipid metabolism
1. R07385, EC 3.1.4.4
   Plasmenylethanolamine + H2O <=> Aminoethanol + 2-Acyl-1-(1-alkenyl)-sn-glycero-3-phosphate + H+  (cytosol)
   Genes: rja:RJP_0930

Kdo transfer to lipid IVA III (Chlamydia)
1. Cmp-3-Deoxy-D-Manno-Oct-2-Ulosonate:(Kdo)2-Lipid Iva 3-Deoxy-D-Manno-Oct-2-Ulosonate Transferase [(2->8) Glycosidic Bond-Forming], EC 2.4.99.14
   CMP-KDO + kdo2-lipid iva <=> Kdo3-lipid IVA + CMP + H+  (cytosol)
   Genes: rja:RJP_0089 or rmc:RMONA_02280 or aper:A0U91_02285

Lysine degradation
1. glutarate-semialdehyde:NAD+ oxidoreductase, EC 1.2.1.20
   5-Oxopentanoate + H2O + NAD <=> Glutarate + NADH + 2 H+  (cytosol)
   Genes: rja:RJP_0484

Sphingolipid metabolism
1. Sulfatide sulfohydrolase, EC 3.1.6.1, 3.1.6.8
   Sulfatide + H2O <=> Sulfate + Cerebroside + H+  (cytosol)
   Genes: pcay:FRD00_07775

Steroid hormone biosynthesis
1. Estrone 3-sulfate sulfohydrolase, EC 3.1.6.1, 3.1.6.2
   Estrone 3-sulfate + H2O => Estrone + Sulfate + H+  (cytosol)
   Genes: pcay:FRD00_07775

Styrene degradation
1. Acrylamidase, EC 3.5.1.4
   Acrylamide + H2O => Acrylate + NH3  (cytosol)
   Genes: lagg:B0E33_10030 or vei:Veis_0353

Aminoacyl-tRNA biosynthesis
1. Glu-Trna(Gln):L-Glutamine Amido-Ligase(Adp-Forming), EC 6.3.5.7
   Glu-tRNA(Gln) + H2O + ATP + L-Glutamine <=> Gln-tRNA(Gln) + ADP + Phosphate + L-Glutamate + H+  (cytosol)
   Genes: rja:RJP_0156 or rja:RJP_0157 or rja:RJP_0155
2. Asp-tRNA(Asn):L-glutamine amido-ligase (ADP-forming), EC 6.3.5.6
   Asn-tRNA(Asn) + ADP + Phosphate + L-Glutamate + 2 H+ <=> Asp-tRNA(Asn) + H2O + ATP + L-Glutamine  (cytosol)
   Genes: rja:RJP_0156 or rja:RJP_0157 or rja:RJP_0155

superpathway of (Kdo)2-lipid A biosynthesis
1. D-Arabinose-5-Phosphate Aldose-Ketose-Isomerase, EC 5.3.1.13
   D-Ribulose5-phosphate <=> D-Arabinose5-phosphate  (cytosol)
   Genes: rja:RJP_0505

D-Alanine metabolism
1. ALAR, EC 5.1.1.1
   L-Alanine <=> D-Alanine  (cytosol)
   Genes: rja:RJP_0097
2. ALAALAr, EC 6.3.2.4
   ATP + 2 D-Alanine => ADP + Phosphate + H+ + Ala-Ala  (cytosol)
   Genes: mmn:midi_01206 or rja:RJP_0264

molybdenum cofactor biosynthesis
1. Adenylyl-Molybdopterin:Molybdate Molybdate Transferase (Amp-Forming), EC 2.10.1.1
   Molybdate + 5'-O-{[({[(5aR,8R,9aR)-2-amino-4-oxo-6-sulfanyl-7-sulfido-3,5,5a,8,9a,10-hexahydro-4H-pyrano[3,2-g]pteridin-8-yl]methoxy}phosphinato)oxy]phosphinato}adenosine + H+ <=> Mo-molybdopterin + H2O + AMP  (cytosol)
   Genes: iva:Isova_2221 or aai:AARI_04680

Synthesis and degradation of ketone bodies
1. 3-Hydroxybutanoate:Nad+ Oxidoreductase, Glyoxysome, EC 1.1.1.30
   (R)-3-Hydroxybutanoate + NAD <=> NADH + H+ + Acetoacetate  (cytosol)
   Genes: rhe:Rh054_07415 or rfe:RF_1389 or rmo:MCI_04110
2. Succinyl-Coa:Acetoacetate Coa-Transferase, EC 2.8.3.5
   Acetoacetate + Succinyl-CoA <=> Succinate + Acetoacetyl-CoA  (cytosol)
   Genes: rja:RJP_0720 or rja:RJP_0721

Penicillin and cephalosporin biosynthesis
1. Cephalosporin-C acetylhdrolase, EC 3.1.1.41
   Cephalosporin C + H2O <=> Deacetylcephalosporin C + Acetate + H+  (cytosol)
   Genes: ppsc:EHS13_11870

Inositol phosphate metabolism
1. 1D-myo-Inositol 1-phosphate phosphohydrolase, EC 3.1.3.25
   Inositol 1-phosphate + H2O => L-Inositol + Phosphate  (cytosol)
   Genes: rmc:RMONA_03935 or rja:RJP_0253
2. 1D-myo-Inositol 4-phosphate phosphohydrolase, EC 3.1.3.25
   Inositol 4-phosphate + H2O => Phosphate + L-Inositol  (cytosol)
   Genes: rmc:RMONA_03935 or rja:RJP_0253

Streptomycin biosynthesis
1. Myo-Inositol-1(Or 4)-Monophosphatase, EC 3.1.3.25
   Inositol 3-phosphate + H2O => Phosphate + L-Inositol  (cytosol)
   Genes: rmc:RMONA_03935 or rja:RJP_0253
2. Dtdp-4-Dehydrorhamnose Reductase, EC 1.1.1.133
   dTDP-4-oxo-L-rhamnose + NADPH + H+ <=> dTDP-rhamnose + NADP  (cytosol)
   Genes: rja:RJP_0356

Drug metabolism - cytochrome P450
1. 4-Glutathionyl Cyclophosphamide Hydrolase, EC 2.5.1.18
   Aldophosphamide + GSH <=> 4-Glutathionyl cyclophosphamide + H2O  (cytosol)
   Genes: rja:RJP_0519

Benzoate degradation
1. 3-hydroxypimeloyl-CoA:NAD+ oxidoreductase, EC 1.1.1.259
   3-Hydroxypimelyl-CoA + NAD <=> 3-Ketopimelyl-CoA + NADH + H+  (cytosol)
   Genes: cpau:EHF44_27625 or rfe:RF_0890 or ram:MCE_04950
2. Protocatechuate:oxygen 3,4-oxidoreductase (decyclizing), EC 1.13.11.3
   Protocatechuate + O2 => 3-Carboxy-cis,cis-muconate + 2 H+  (cytosol)
   Genes: rja:RJP_0427

Steroid degradation
1. 3-Hydroxy-9,10-Secoandrosta-1,3,5(10)-Triene-9,17-Dione,Fmnh2:Oxygen Oxidoreductase, EC 1.14.14.12
   3-HSA + FMNH2 + O2 => FMN + 3,4-Dihydroxy-9,10-secoandrosta-1,3,5(10)-triene-9,17-dione + H2O  (cytosol)
   Genes: cmai:BFX80_11030

beta-Alanine metabolism
1. 3-Hydroxypropionyl-CoA hydro-lyase, EC 4.2.1.116, 4.2.1.17
   3-Hydroxypropanoyl-CoA <=> Acrylyl-CoA + H2O  (cytosol)
   Genes: dex:HWD60_13890 or rfe:RF_0890 or ram:MCE_04950

unsaturated, even numbered fatty acid beta-oxidation
1. Atech2, EC 4.2.1.119, 4.2.1.17, 4.2.1.55
   3-Hydroxybutanoyl-CoA <=> H2O + Crotonyl-CoA  (cytosol)
   Genes: dex:HWD60_13890

Riboflavin metabolism
1. ATP:riboflavin 5'-phosphotransferase, EC 2.7.1.26
   Riboflavin + ATP <=> ADP + FMN  (cytosol)
   Genes: sbr:SY1_23010
2. ATP:FMN adenylyltransferase, EC 2.7.7.2
   ATP + FMN => FAD + PPi  (cytosol)
   Genes: rre:MCC_03685 or sbr:SY1_23010

D-Glutamine and D-glutamate metabolism
1. UDP-N-acetylmuramate:L-alanine ligase (ADP-forming), EC 6.3.2.8
   ATP + L-Alanine + UDP-MurNAc => UDP-N-acetylmuramoyl-L-alanine + ADP + Phosphate + H+  (cytosol)
   Genes: rhe:Rh054_01895
2. UDP-N-acetylmuramoyl-L-alanine:D-glutamate ligase(ADP-forming), EC 6.3.2.9
   D-Glutamate + UDP-N-acetylmuramoyl-L-alanine + ATP => UDP-N-acetylmuramoyl-L-alanyl-D-glutamate + ADP + Phosphate + H+  (cytosol)
   Genes: rms:RMA_0577

Methane metabolism
1. Formate dehydrogenase (NADP+), EC 1.17.1.10, 1.2.1.43
   NADP + Formate => NADPH + CO2  (cytosol)
   Genes: nth:Nther_0100
2. 5,10-methylenetetrahydromethanopterin:glycine hydroxymethyltransferase, EC 2.1.2.-, 2.1.2.1
   H4MPT + L-Serine <=> 5,10-Methylenetetrahydromethanopterin + H2O + Glycine  (cytosol)
   Genes: rja:RJP_0845

Sulfur metabolism
1. 3'-Phospho-5'-Adenylyl Sulfate 3'-Phosphohydrolase, EC 3.1.3.7
   H2O + 3-phosphoadenylylsulfate => Phosphate + APS  (cytosol)
   Genes: rja:RJP_0317

Galactose metabolism
1. 4-epimerase, EC 5.1.3.2
   UDP-glucose <=> UDP-galactose  (cytosol)
   Genes: rhe:Rh054_02635

Geraniol degradation
1. 3-hydroxy-5-methylhex-4-enoyl-CoA hydro-lyase, EC 4.2.1.-, 4.2.1.17
   (2E)-5-Methylhexa-2,4-dienoyl-CoA + H2O <=> 3-Hydroxy-5-methylhex-4-enoyl-CoA  (cytosol)
   Genes: rfe:RF_0890 or ram:MCE_04950
2. 3-hydroxy-5-methylhex-4-enoyl-CoA:NAD+ oxidoreductase, EC 1.1.1.35
   3-Hydroxy-5-methylhex-4-enoyl-CoA + NAD <=> 5-Methyl-3-oxo-4-hexenoyl-CoA + NADH + H+  (cytosol)
   Genes: rfe:RF_0890 or ram:MCE_04950

cyanate degradation
1. Carbonic acid hydro-lyase, EC 4.2.1.1
   H+ + H2CO3 <=> H2O + CO2  (cytosol)
   Genes: apm:HIMB5_00004480

gallate degradation II
1. Gallate:oxygen 3,4-oxidoreductase (decyclizing), EC 1.13.11.3
   Gallate + O2 => 2-Pyrone-4,6-dicarboxylate + H2O + H+  (cytosol)
   Genes: rja:RJP_0427

enterobacterial common antigen biosynthesis
1. Udp-N-Acetyl-D-Glucosamine:Undecaprenyl-Phosphate N-Acetyl-D-Glucosamine Phosphotransferase, EC 2.7.8.33
   UDP-N-acetylglucosamine + Undecaprenylphosphate <=> Undecaprenyl diphospho N-acetyl-glucosamine + UMP  (cytosol)
   Genes: bpu:BPUM_3202

N-Glycan biosynthesis
1. GDPmannose:dolichyl-phosphate O-beta-D-mannosyltransferase, EC 2.4.1.83
   Dolichyl phosphate + H+ + GDP-mannose <=> Dolichyl phosphate D-mannose + GDP  (cytosol)
   Genes: xbc:ELE36_04495

Chloroalkane and chloroalkene degradation
1. 2-Chloroethanol:Cytochrome C Oxidoreductase, EC 1.1.2.8
   2-Chloroethanol + Pyrroloquinoline-quinone => 2-Chloroethanal + PQQH2  (cytosol)
   Genes: ptx:ABW99_14000

archaetidylserine and archaetidylethanolamine biosynthesis
1. rxn45744_c
   16 Oxidized-ferredoxins + (2S)-2,3-bis{[(3R,7R,11R)-3,7,11,15-tetramethylhexadecyl]oxy}propyl phosphate <=> 2,3-Bis-O-(geranylgeranyl)glycerol 1-phosphate + 16 Reduced-ferredoxins + 16 H+  (cytosol)
2. rxn46348_c, EC 1.3.1.101
   8 NAD(P)+ + (2S)-2,3-bis{[(3R,7R,11R)-3,7,11,15-tetramethylhexadecyl]oxy}propyl phosphate <=> 8 H+ + 2,3-Bis-O-(geranylgeranyl)glycerol 1-phosphate + 8 NADH-P-OR-NOP  (cytosol)

nitrate reduction I (denitrification)
1. Trans-Rxn0-239.Cp
   Nitrite [extracellular] + Nitrate [extracellular] <=> Nitrate [cytosol] + Nitrite [cytosol]

4-aminophenol degradation
1. benzene-1,4-diol synthase, EC 3.5.4.-
   p-Aminophenol + H2O + H+ <=> Quinol + NH3  (cytosol)

iron reduction and absorption
1. RXN-9458.ce
   2 Fe2+ [extracellular] <=> 2 Fe2+ [cytosol]

L-methionine biosynthesis IV (archaea)
1. rxn41427_c, EC 2.8.1.m
   H2S + 3 H+ + L-Aspartate4-semialdehyde + 2 Reduced-ferredoxins <=> H2O + Homocysteine + 2 Oxidized-ferredoxins  (cytosol)

nitrate reduction II (assimilatory)
1. Ferredoxin-Nitrite Reductase, EC 1.7.7.1
   2 H2O + NH3 + 6 Oxidized-ferredoxins <=> 7 H+ + Nitrite + 6 Reduced-ferredoxins  (cytosol)

L-isoleucine biosynthesis V
1. rxn41988_c
   CoA + 3MOP + 2 Oxidized-ferredoxins <=> CO2 + H+ + 2-Methylbutyryl-CoA + 2 Reduced-ferredoxins  (cytosol)

L-lysine biosynthesis I
1. L-Aspartate-4-Semialdehyde Hydro-Lyase (Adding Pyruvate And Cyclizing), EC 4.2.1.52
   Pyruvate + L-Aspartate4-semialdehyde => Dihydrodipicolinate + 2 H2O + H+  (cytosol)

nitrogen fixation II (flavodoxin)
1. Reduced Flavodoxin:Dinitrogen Oxidoreductase (Atp-Hydrolysing), EC 1.19.6.1
   N2 + 6 Reduced-flavodoxins + H2O + ATP + 7 H+ <=> 6 Oxidized-flavodoxins + ADP + Phosphate + 2 NH3  (cytosol)

pyoverdine I biosynthesis
1. RXN-11126
   2 N5-formyl-N5-hydroxy-L-ornithine + L-2,4-Diaminobutyrate + L-Glutamate + L-Lysine + L-Arginine + 2 L-Serine + L-Tyrosine + 2 L-Threonine <=> ferribactin + 12 H2O  (cytosol)
2. rxn42091_c
   11 ATP + L-Glutamate + L-Lysine + L-Arginine + 2 L-Serine + L-Tyrosine + 2 L-Threonine + L-2,4-Diaminobutyrate + 2 N5-formyl-N5-hydroxy-L-ornithine <=> H2O + 11 PPi + 11 AMP + 22 H+ + ferribactin  (cytosol)

Bisphenol degradation
1. aryl-ester hydrolase, EC 3.1.1.-, 3.1.1.2
   H2O + 4-Hydroxyphenylacetate <=> Acetate + Quinol  (cytosol)

L-leucine degradation I
1. 2Keto-4Methyl-Pentanoate-Dehydrog-Rxn.M, EC 1.2.1.25
   NAD + CoA + 4MOP <=> NADH + CO2 + Isovaleryl-CoA  (cytosol)

nitrite-dependent anaerobic methane oxidation
1. R09996
   2 NO <=> O2 + N2  (cytosol)

oxalate degradation I
1. rxn45616_c, EC 1.2.7.10
   Oxalate + 2 Oxidized-ferredoxins <=> 2 CO2 + 2 Reduced-ferredoxins  (cytosol)